Propanoate metabolism in Ligilactobacillus murinus DSM 20452 = NBRC 14221
Subsystem of Lactobacillus murinus DSM 20452 = NBRC 14221 (Tjmoutinho/Lactobacillus), a genome-scale metabolic model of Ligilactobacillus murinus DSM 20452 = NBRC 14221. It holds 9 reactions and 11 genes.
The model file names no subsystems; reactions are grouped by the subsystem or pathway that their identifiers have in BiGG, VMH, KEGG or MetaCyc, so a group may be only a fragment of its pathway.

reaction | equation | compartment | EC | gene rule | PMID
rxn00678_c: (S)-2-Methyl-3-oxopropanoyl-CoA:pyruvate carboxyltransferase | Pyruvate + D-methylmalonyl-CoA <-> Oxaloacetate + Propionyl-CoA | cytosol | 2.1.3.1 | 1423772_._3_._peg_._1935 | -
rxn00258_c: Malonyl-CoA:pyruvate carboxytransferase | Pyruvate + Malonyl-CoA <-> Acetyl-CoA + Oxaloacetate | cytosol | 2.1.3.1 | 1423772_._3_._peg_._1935 | -
rxn04794_c: propanoyl-CoA:formate C-propanoyltransferase | CoA + 2-Oxobutyrate <-> Formate + Propionyl-CoA | cytosol | 2.3.1.-, 2.3.1.54 | 1423772_._3_._peg_._2139 | -
rxn00670_c: propanoyl-CoA:phosphate propanoyltransferase | Phosphate + Propionyl-CoA <-> CoA + Propionyl phosphate | cytosol | 2.3.1.-, 2.3.1.222, 2.3.1.8 | 1423772_._3_._peg_._519 | -
rxn00985_c: ATP:propanoate phosphotransferase | ATP + Propionate <-> ADP + Propionyl phosphate | cytosol | 2.7.2.1, 2.7.2.15 | 1423772_._3_._peg_._1798 or 1423772_._3_._peg_._332 or 1423772_._3_._peg_._802 | -
rxn00532_c: 3-oxopropanoate:NADP+ oxidoreductase (CoA-malonylating) | NADP + CoA + 3-Oxopropanoate <-> NADPH + H+ + Malonyl-CoA | cytosol | 1.2.1.-, 1.2.1.18, 1.2.1.75 | 1423772_._3_._peg_._1448 | -
rxn01615_c: Propane-1,2-diol:NAD+ oxidoreductase | NAD + 1,2-Propanediol <-> NADH + H+ + L-Lactaldehyde | cytosol | 1.1.1.77 | 1423772_._3_._peg_._2043 or 1423772_._3_._peg_._2043 | -
rxn01995_c: (S)-Methylmalonyl-CoA hydrolase | H2O + D-methylmalonyl-CoA <-> CoA + H+ + Methylmalonate | cytosol | 3.1.2.17 | 1423772_._3_._peg_._2144 | -
rxn00741_c: 2-Hydroxybutyrate:NAD+ oxidoreductase | NAD + 2-Hydroxybutyrate <-> NADH + H+ + 2-Oxobutyrate | cytosol | 1.1.1.27 | 1423772_._3_._peg_._1141 or 1423772_._3_._peg_._1739 | -